One subsystem of SRR22360836_bin.7 (ParkinsonLab/Chicken_microbiome), a genome-scale metabolic model of an organism or community that the file does not name: 3 reactions and 1 gene.

- H+ + NADH + Maleylacetate -> NAD + 3-Oxoadipate in the cytosol. 3-oxoadipate:NAD+ oxidoreductase (EC 1.3.1.32), encoded by k141_30566_2857_1433.
- H+ + NADPH + Maleylacetate -> NADP + 3-Oxoadipate in the cytosol. 3-oxoadipate:NADP+ oxidoreductase (EC 1.3.1.32), encoded by k141_30566_2857_1433.
- H+ + NADH + 5-Methylmaleylacetate -> NAD + 2-Methyl-3-oxoadipate in the cytosol. maleylacetate reductase (EC 1.3.1.32), encoded by k141_30566_2857_1433.

Subsystem: resorcinol degradation